A KEGG organism pathway
Organism: Tolypothrix sp. PCC 7601 (Prokaryotes > Bacteria > Cyanobacteriota > Tolypothrix)
Derived from the reference map by orthology, which does not show that the pathway is active here.
Only part of this genome's gene assignments is listed here. (part 1 of 2)

Reaction sequence 1
(1) L-Glutamate => L-Glutamyl-tRNA(Glu). tRNA(Glu) + L-Glutamate + ATP <=> L-Glutamyl-tRNA(Glu) + Diphosphate + AMP (R05578, EC 6.1.1.17). Catalysed by glutamyl-tRNA synthetase: HG267_14025.
(2) L-Glutamyl-tRNA(Glu) => (S)-4-Amino-5-oxopentanoate. L-Glutamyl-tRNA(Glu) + NADPH + H+ <=> (S)-4-Amino-5-oxopentanoate + tRNA(Glu) + NADP+ (R04109, EC 1.2.1.70). Catalysed by glutamyl-tRNA reductase: HG267_20400.
(3) (S)-4-Amino-5-oxopentanoate => 5-Aminolevulinate. 5-Aminolevulinate <=> (S)-4-Amino-5-oxopentanoate (R02272, EC 5.4.3.8). Catalysed by glutamate-1-semialdehyde 2,1-aminomutase: hemL (HG267_18515), HG267_20095.
(4) 5-Aminolevulinate => Porphobilinogen. 2 5-Aminolevulinate <=> Porphobilinogen + 2 H2O (R00036, EC 4.2.1.24). Catalysed by porphobilinogen synthase: hemB (HG267_22720), hemB (HG267_30050).
(5) Porphobilinogen => Hydroxymethylbilane. 4 Porphobilinogen + H2O <=> Hydroxymethylbilane + 4 Ammonia (R00084, EC 2.5.1.61). Catalysed by hydroxymethylbilane synthase: hemC (HG267_24555).
(6) Hydroxymethylbilane => Uroporphyrinogen III. Hydroxymethylbilane <=> Uroporphyrinogen III + H2O (R03165, EC 4.2.1.75). Catalysed by uroporphyrinogen-III synthase: HG267_17920; uroporphyrinogen III methyltransferase / synthase: cobA (HG267_22485).
(7) Uroporphyrinogen III => Coproporphyrinogen III. Uroporphyrinogen III <=> Coproporphyrinogen III + 4 CO2 (R03197, EC 4.1.1.37). Catalysed by uroporphyrinogen decarboxylase: HG267_02310.
(8) Coproporphyrinogen III => Protoporphyrinogen IX. Coproporphyrinogen III + Oxygen <=> Protoporphyrinogen IX + 2 CO2 + 2 H2O (R03220, EC 1.3.3.3). Catalysed by coproporphyrinogen III oxidase: hemF (HG267_11890), hemF (HG267_17080). Alternatively: Coproporphyrinogen III + 2 S-Adenosyl-L-methionine <=> Protoporphyrinogen IX + 2 CO2 + 2 L-Methionine + 2 5'-Deoxyadenosine (R06895, EC 1.3.98.3). Catalysed by oxygen-independent coproporphyrinogen III oxidase: hemN (HG267_14765), hemN (HG267_31730).
(9) Protoporphyrinogen IX => Protoporphyrin. Protoporphyrinogen IX + 3 Acceptor <=> Protoporphyrin + 3 Reduced acceptor (R12605, EC 1.3.99.-). Catalysed by protoporphyrinogen IX oxidase: hemJ (HG267_19390).
(10) Protoporphyrin => Heme. Protoporphyrin + Fe2+ <=> Heme + 2 H+ (R00310, EC 4.98.1.1). Catalysed by protoporphyrin/coproporphyrin ferrochelatase: HG267_10775, HG267_15225.

Reaction sequence 2 (genes listed for only part of it)
(1) Chorismate <=> Isochorismate (R01717, EC 5.4.4.2). Catalysed by menaquinone-specific isochorismate synthase: HG267_11985.
(2) Isochorismate => 2-Succinyl-5-enolpyruvyl-6-hydroxy-3-cyclohexene-1-carboxylate. Isochorismate + 2-Oxoglutarate <=> 2-Succinyl-5-enolpyruvyl-6-hydroxy-3-cyclohexene-1-carboxylate + CO2 (R08165, EC 2.2.1.9). Catalysed by 2-succinyl-5-enolpyruvyl-6-hydroxy-3-cyclohexene-1-carboxylate synthase: menD (HG267_12230).
(3) 2-Succinyl-5-enolpyruvyl-6-hydroxy-3-cyclohexene-1-carboxylate => (1R,6R)-6-Hydroxy-2-succinylcyclohexa-2,4-diene-1-carboxylate. 2-Succinyl-5-enolpyruvyl-6-hydroxy-3-cyclohexene-1-carboxylate <=> (1R,6R)-6-Hydroxy-2-succinylcyclohexa-2,4-diene-1-carboxylate + Pyruvate (R08166, EC 4.2.99.20). Catalysed by 2-succinyl-6-hydroxy-2,4-cyclohexadiene-1-carboxylate synthase: menH (HG267_18520).
(4) (1R,6R)-6-Hydroxy-2-succinylcyclohexa-2,4-diene-1-carboxylate => 2-Succinylbenzoate. 2-Succinylbenzoate + H2O <=> (1R,6R)-6-Hydroxy-2-succinylcyclohexa-2,4-diene-1-carboxylate (R04031, EC 4.2.1.113). Catalysed by o-succinylbenzoate synthase: HG267_11975.
(5) 2-Succinylbenzoate => 2-Succinylbenzoyl-CoA. ATP + 2-Succinylbenzoate + CoA <=> AMP + Diphosphate + 2-Succinylbenzoyl-CoA (R04030, EC 6.2.1.26). Catalysed by o-succinylbenzoate---CoA ligase: HG267_11970.
(6) 2-Succinylbenzoyl-CoA => 1,4-Dihydroxy-2-naphthoyl-CoA. 2-Succinylbenzoyl-CoA <=> 1,4-Dihydroxy-2-naphthoyl-CoA + H2O (R07263, EC 4.1.3.36). Catalysed by naphthoate synthase: menB (HG267_12220).
(7) 1,4-Dihydroxy-2-naphthoyl-CoA => 1,4-Dihydroxy-2-naphthoate. 1,4-Dihydroxy-2-naphthoyl-CoA + H2O <=> 1,4-Dihydroxy-2-naphthoate + CoA (R07262, EC 3.1.2.28). Catalysed by 1,4-dihydroxy-2-naphthoyl-CoA hydrolase: HG267_11965.
(8) 1,4-Dihydroxy-2-naphthoate => 2-Carboxy-1,4-naphthoquinone. Reaction R12254.
(9) 2-Carboxy-1,4-naphthoquinone + Phytyl diphosphate => 2-Phytyl-1,4-naphthoquinone. Phytyl diphosphate + 2-Carboxy-1,4-naphthoquinone <=> 2-Phytyl-1,4-naphthoquinone + Diphosphate + CO2 (R12255, EC 2.5.1.130). Catalysed by 2-carboxy-1,4-naphthoquinone phytyltransferase: HG267_11980.
(10) 2-Phytyl-1,4-naphthoquinone => Demethylphylloquinol. 2-Phytyl-1,4-naphthoquinone + NADPH + H+ <=> Demethylphylloquinol + NADP+ (R11061, EC 1.6.5.12). Catalysed by demethylphylloquinone reductase: HG267_11560.
(11) Demethylphylloquinol => Phylloquinol. Demethylphylloquinol + S-Adenosyl-L-methionine <=> Phylloquinol + S-Adenosyl-L-homocysteine (R04994, EC 2.1.1.329). Catalysed by demethylphylloquinol methyltransferase: ubiE (HG267_19585).

Reaction sequence 3
(1) Phytyl diphosphate + Homogentisate => 2-Methyl-6-phytylquinol. Phytyl diphosphate + Homogentisate <=> 2-Methyl-6-phytylquinol + Diphosphate + CO2 (R07500, EC 2.5.1.115). Catalysed by homogentisate phytyltransferase / homogentisate geranylgeranyltransferase: HG267_22500.
(2) 2-Methyl-6-phytylquinol => 2,3-Dimethyl-5-phytylquinol. 2-Methyl-6-phytylquinol + S-Adenosyl-L-methionine <=> 2,3-Dimethyl-5-phytylquinol + S-Adenosyl-L-homocysteine (R07501, EC 2.1.1.295). Catalysed by MPBQ/MSBQ methyltransferase: HG267_13270.
(3) 2,3-Dimethyl-5-phytylquinol <=> gamma-Tocopherol (R07502, EC 5.5.1.24). Catalysed by tocopherol cyclase: HG267_13875.
(4) gamma-Tocopherol => alpha-Tocopherol. S-Adenosyl-L-methionine + gamma-Tocopherol <=> S-Adenosyl-L-homocysteine + alpha-Tocopherol (R07236, EC 2.1.1.95). Catalysed by tocopherol O-methyltransferase: HG267_22505.
(5) From the product of step 1: 2-Methyl-6-phytylquinol <=> delta-Tocopherol (R07503, EC 5.5.1.24). Catalysed by tocopherol cyclase: HG267_13875.
(6) delta-Tocopherol => beta-Tocopherol. delta-Tocopherol + S-Adenosyl-L-methionine <=> beta-Tocopherol + S-Adenosyl-L-homocysteine (R07504, EC 2.1.1.95). Catalysed by tocopherol O-methyltransferase: HG267_22505.
(7) From the substrate of step 1: Geranylgeranyl diphosphate + Homogentisate => 6-Geranylgeranyl-2-methylbenzene-1,4-diol. Geranylgeranyl diphosphate + Homogentisate <=> Diphosphate + 6-Geranylgeranyl-2-methylbenzene-1,4-diol + CO2 (R10708, EC 2.5.1.116). Catalysed by homogentisate phytyltransferase / homogentisate geranylgeranyltransferase: HG267_22500.
(8) 6-Geranylgeranyl-2-methylbenzene-1,4-diol => 6-Geranylgeranyl-2,3-dimethylbenzene-1,4-diol. S-Adenosyl-L-methionine + 6-Geranylgeranyl-2-methylbenzene-1,4-diol <=> S-Adenosyl-L-homocysteine + 6-Geranylgeranyl-2,3-dimethylbenzene-1,4-diol (R10710, EC 2.1.1.295). Catalysed by MPBQ/MSBQ methyltransferase: HG267_13270.
(9) 6-Geranylgeranyl-2,3-dimethylbenzene-1,4-diol => gamma-Tocotrienol. gamma-Tocotrienol <=> 6-Geranylgeranyl-2,3-dimethylbenzene-1,4-diol (R10624, EC 5.5.1.24). Catalysed by tocopherol cyclase: HG267_13875.
(10) gamma-Tocotrienol => alpha-Tocotrienol. S-Adenosyl-L-methionine + gamma-Tocotrienol <=> S-Adenosyl-L-homocysteine + alpha-Tocotrienol (R10491, EC 2.1.1.95). Catalysed by tocopherol O-methyltransferase: HG267_22505.
(11) From the product of step 7: 6-Geranylgeranyl-2-methylbenzene-1,4-diol => delta-Tocotrienol. delta-Tocotrienol <=> 6-Geranylgeranyl-2-methylbenzene-1,4-diol (R10623, EC 5.5.1.24). Catalysed by tocopherol cyclase: HG267_13875.
(12) delta-Tocotrienol => beta-Tocotrienol. S-Adenosyl-L-methionine + delta-Tocotrienol <=> S-Adenosyl-L-homocysteine + beta-Tocotrienol (R10492, EC 2.1.1.95). Catalysed by tocopherol O-methyltransferase: HG267_22505.

Reaction sequence 4
(1) UMP <=> UDP. ATP + UMP <=> ADP + UDP (R00158, EC 2.7.4.22). Catalysed by uridylate kinase: HG267_18850.
(2) UDP <=> UTP. ATP + UDP <=> ADP + UTP (R00156, EC 2.7.4.6). Catalysed by nucleoside-diphosphate kinase: ndk (HG267_10100).
(3) UTP => CTP. ATP + UTP + Ammonia <=> ADP + Orthophosphate + CTP (R00571, EC 6.3.4.2). Catalysed by CTP synthase: HG267_11800. Alternatively: ATP + UTP + L-Glutamine + H2O <=> ADP + Orthophosphate + CTP + L-Glutamate (R00573, EC 6.3.4.2). Catalysed by CTP synthase: HG267_11800.
(4) CTP <=> CDP. ATP + CDP <=> ADP + CTP (R00570, EC 2.7.4.6). Catalysed by nucleoside-diphosphate kinase: ndk.

Reaction sequence 5
(1) L-Aspartate => Iminoaspartate. L-Aspartate + Oxygen <=> Iminoaspartate + Hydrogen peroxide (R00481, EC 1.4.3.16). Catalysed by L-aspartate oxidase: nadB (HG267_19030).
(2) Iminoaspartate => Quinolinate. Quinolinate + 2 H2O + Orthophosphate <=> Iminoaspartate + Glycerone phosphate (R04292, EC 2.5.1.72). Catalysed by quinolinate synthase: nadA (HG267_27635).
(3) Quinolinate => Nicotinate D-ribonucleotide. Nicotinate D-ribonucleotide + Diphosphate + CO2 <=> Quinolinate + 5-Phospho-alpha-D-ribose 1-diphosphate (R03348, EC 2.4.2.19). Catalysed by nicotinate-nucleotide pyrophosphorylase (carboxylating): HG267_32410.
(4) Nicotinate D-ribonucleotide => Deamino-NAD+. ATP + Nicotinate D-ribonucleotide <=> Diphosphate + Deamino-NAD+ (R03005, EC 2.7.7.18). Catalysed by nicotinate-nucleotide adenylyltransferase: HG267_27770, nadD (HG267_28685).
(5) Deamino-NAD+ => NAD+. ATP + Deamino-NAD+ + L-Glutamine + H2O <=> AMP + Diphosphate + NAD+ + L-Glutamate (R00257, EC 6.3.5.1). Catalysed by NAD+ synthase (glutamine-hydrolysing): HG267_27760.

Reaction sequence 6
(1) Pantothenate => D-4'-Phosphopantothenate. ATP + Pantothenate <=> ADP + D-4'-Phosphopantothenate (R03018, EC 2.7.1.33). Catalysed by type III pantothenate kinase: HG267_23410.
(2) D-4'-Phosphopantothenate => (R)-4'-Phosphopantothenoyl-L-cysteine. CTP + D-4'-Phosphopantothenate + L-Cysteine <=> CMP + Diphosphate + (R)-4'-Phosphopantothenoyl-L-cysteine (R04231, EC 6.3.2.5). Catalysed by phosphopantothenoylcysteine decarboxylase / phosphopantothenate---cysteine ligase: coaBC (HG267_35190).
(3) (R)-4'-Phosphopantothenoyl-L-cysteine => Pantetheine 4'-phosphate. (R)-4'-Phosphopantothenoyl-L-cysteine <=> Pantetheine 4'-phosphate + CO2 (R03269, EC 4.1.1.36). Catalysed by phosphopantothenoylcysteine decarboxylase / phosphopantothenate---cysteine ligase: coaBC.
(4) Pantetheine 4'-phosphate => Dephospho-CoA. ATP + Pantetheine 4'-phosphate <=> Diphosphate + Dephospho-CoA (R03035, EC 2.7.7.3). Catalysed by pantetheine-phosphate adenylyltransferase: coaD (HG267_19000).
(5) Dephospho-CoA => CoA. ATP + Dephospho-CoA <=> ADP + CoA (R00130, EC 2.7.1.24). Catalysed by dephospho-CoA kinase: HG267_22480.

Reaction sequence 7
(1) GTP => (8S)-3',8-Cyclo-7,8-dihydroguanosine 5'-triphosphate. GTP + S-Adenosyl-L-methionine + Reduced acceptor <=> (8S)-3',8-Cyclo-7,8-dihydroguanosine 5'-triphosphate + 5'-Deoxyadenosine + L-Methionine + Acceptor (R09394, EC 4.1.99.22). Catalysed by GTP 3',8-cyclase: moaA (HG267_23900).
(2) (8S)-3',8-Cyclo-7,8-dihydroguanosine 5'-triphosphate => Precursor Z. (8S)-3',8-Cyclo-7,8-dihydroguanosine 5'-triphosphate + H2O <=> Precursor Z + Diphosphate (R11372, EC 4.6.1.17). Catalysed by cyclic pyranopterin monophosphate synthase: moaC (HG267_05715).
(3) Precursor Z => Molybdopterin. Precursor Z + 2 Thiocarboxy-[sulfur-carrier protein] <=> Molybdopterin + 2 Sulfur-carrier protein (R09395, EC 2.8.1.12). Catalysed by molybdopterin synthase catalytic subunit: HG267_32845.
(4) Molybdopterin => Adenylated molybdopterin. ATP + Molybdopterin <=> Diphosphate + Adenylated molybdopterin (R09726, EC 2.7.7.75). Catalysed by molybdopterin adenylyltransferase: HG267_20530.
(5) Adenylated molybdopterin => Molybdoenzyme molybdenum cofactor. Adenylated molybdopterin + Molybdate <=> Molybdoenzyme molybdenum cofactor + AMP + H2O (R09735, EC 2.10.1.1). Catalysed by molybdopterin molybdotransferase: HG267_05145.

Reaction sequence 8
(1) Pimeloyl-[acyl-carrier protein] => 8-Amino-7-oxononanoate. Pimeloyl-[acyl-carrier protein] + L-Alanine <=> 8-Amino-7-oxononanoate + Acyl-carrier protein + CO2 (R10124, EC 2.3.1.47). Catalysed by 8-amino-7-oxononanoate synthase: HG267_01460, bioF (HG267_34915).
(2) New starting compound: Pimeloyl-CoA => 8-Amino-7-oxononanoate. Pimeloyl-CoA + L-Alanine <=> 8-Amino-7-oxononanoate + CoA + CO2 (R03210, EC 2.3.1.47). Catalysed by 8-amino-7-oxononanoate synthase: HG267_01460, bioF.
(3) 8-Amino-7-oxononanoate => 8-Amino-7-(carboxyamino)nonanoate. 8-Amino-7-oxononanoate + Protein lysine + CO2 <=> 8-Amino-7-(carboxyamino)nonanoate + [Protein]-(S)-2-amino-6-oxohexanoate (R12935, EC 2.6.1.121). Catalysed by 8-amino-7-oxononanoate carboxylating dehydrogenase: HG267_33725.
(4) 8-Amino-7-(carboxyamino)nonanoate => Dethiobiotin. 8-Amino-7-(carboxyamino)nonanoate + ATP <=> Dethiobiotin + ADP + Orthophosphate (R12934, EC 6.3.3.3). Catalysed by dethiobiotin synthetase: bioD (HG267_14495).
(5) Dethiobiotin => Biotin. Dethiobiotin + Sulfur donor + 2 S-Adenosyl-L-methionine + 2 e- + 2 H+ <=> Biotin + 2 L-Methionine + 2 5'-Deoxyadenosine (R01078, EC 2.8.1.6). Catalysed by biotin synthase: bioB (HG267_20985).

Reaction sequence 9
(1) IMP => N6-(1,2-Dicarboxyethyl)-AMP. GTP + IMP + L-Aspartate <=> GDP + Orthophosphate + N6-(1,2-Dicarboxyethyl)-AMP (R01135, EC 6.3.4.4). Catalysed by adenylosuccinate synthase: HG267_06320.
(2) N6-(1,2-Dicarboxyethyl)-AMP => AMP. N6-(1,2-Dicarboxyethyl)-AMP <=> Fumarate + AMP (R01083, EC 4.3.2.2). Catalysed by adenylosuccinate lyase: HG267_10760.
(3) AMP => ADP. ATP + AMP <=> 2 ADP (R00127, EC 2.7.4.3). Catalysed by adenylate kinase: HG267_04095, HG267_09720.
(4) ADP => ATP. ATP + NDP <=> ADP + Nucleoside triphosphate (R00331, EC 2.7.4.6). Catalysed by nucleoside-diphosphate kinase: ndk.

Reaction sequence 10
(1) Octanoyl-[acp] => [Lipoyl-carrier protein E2]-N6-octanoyl-L-lysine. Octanoyl-[acp] + Lipoyl-carrier protein E2 <=> [Lipoyl-carrier protein E2]-N6-octanoyl-L-lysine + Acyl-carrier protein (R12427, EC 2.3.1.181). Catalysed by lipoyl(octanoyl) transferase: lipB (HG267_15415).
(2) [Lipoyl-carrier protein E2]-N6-octanoyl-L-lysine => Enzyme N6-(dihydrolipoyl)lysine. [Lipoyl-carrier protein E2]-N6-octanoyl-L-lysine + [Fe-S] cluster scaffold protein carrying a [4Fe-4S]2+ cluster + 2 S-Adenosyl-L-methionine + 2 Reduced [2Fe-2S] ferredoxin + 8 H+ <=> Enzyme N6-(dihydrolipoyl)lysine + [Fe-S] cluster scaffold protein + 2 Hydrogen sulfide + 4 Fe2+ + 2 L-Methionine + 2 5'-Deoxyadenosine + 2 Oxidized [2Fe-2S] ferredoxin (R12423, EC 2.8.1.8). Catalysed by lipoyl synthase: lipA (HG267_16000), lipA (HG267_32110).
(3) From the substrate of step 1: Octanoyl-[acp] => [Glycine cleavage system H]-N6-octanoyl-L-lysine. Octanoyl-[acp] + Glycine cleavage system H <=> [Glycine cleavage system H]-N6-octanoyl-L-lysine + Acyl-carrier protein (R12428, EC 2.3.1.181). Catalysed by lipoyl(octanoyl) transferase: lipB.
(4) [Glycine cleavage system H]-N6-octanoyl-L-lysine => Dihydrolipoylprotein. [Glycine cleavage system H]-N6-octanoyl-L-lysine + [Fe-S] cluster scaffold protein carrying a [4Fe-4S]2+ cluster + 2 S-Adenosyl-L-methionine + 2 Reduced [2Fe-2S] ferredoxin + 8 H+ <=> Dihydrolipoylprotein + [Fe-S] cluster scaffold protein + 2 Hydrogen sulfide + 4 Fe2+ + 2 L-Methionine + 2 5'-Deoxyadenosine + 2 Oxidized [2Fe-2S] ferredoxin (R12424, EC 2.8.1.8). Catalysed by lipoyl synthase: lipA.

Reaction sequence 11 (genes listed for only part of it)
(1) Uroporphyrinogen III => Precorrin 2. 2 S-Adenosyl-L-methionine + Uroporphyrinogen III <=> 2 S-Adenosyl-L-homocysteine + Precorrin 2 (R03194, EC 2.1.1.107). Catalysed by uroporphyrin-III C-methyltransferase: cobA (HG267_01285); uroporphyrinogen III methyltransferase / synthase: cobA.
(2) Precorrin 2 => Sirohydrochlorin. Reaction R03947.
(3) Sirohydrochlorin => Cobalt-sirohydrochlorin. Reaction R05807.
(4) Cobalt-sirohydrochlorin => Cobalt-factor III. Cobalt-sirohydrochlorin + S-Adenosyl-L-methionine <=> Cobalt-factor III + S-Adenosyl-L-homocysteine (R05808, EC 2.1.1.151). Catalysed by precorrin-2/cobalt-factor-2 C20-methyltransferase: HG267_35395.
(5) Cobalt-factor III => Cobalt-precorrin 4. S-Adenosyl-L-methionine + Cobalt-factor III + Reduced acceptor <=> S-Adenosyl-L-homocysteine + Cobalt-precorrin 4 + Acceptor (R11580, EC 2.1.1.272). Catalysed by cobalt-precorrin 5A hydrolase / cobalt-factor III methyltransferase / precorrin-3B C17-methyltransferase: cobJ (HG267_03635).
(6) Cobalt-precorrin 4 => Cobalt-precorrin 5A. Cobalt-precorrin 4 + S-Adenosyl-L-methionine <=> Cobalt-precorrin 5A + S-Adenosyl-L-homocysteine (R05810, EC 2.1.1.271). Catalysed by precorrin-4/cobalt-precorrin-4 C11-methyltransferase: cobM (HG267_29890).
(7) Cobalt-precorrin 5A => Cobalt-precorrin 5B. Cobalt-precorrin 5A + H2O <=> Cobalt-precorrin 5B + Acetaldehyde (R07772, EC 3.7.1.12). Catalysed by cobalt-precorrin 5A hydrolase / cobalt-factor III methyltransferase / precorrin-3B C17-methyltransferase: cobJ.
(8) Cobalt-precorrin 5B => Cobalt-precorrin 6. Cobalt-precorrin 5B + S-Adenosyl-L-methionine <=> Cobalt-precorrin 6 + S-Adenosyl-L-homocysteine (R07773, EC 2.1.1.195). Catalysed by cobalt-precorrin-5B (C1)-methyltransferase: HG267_00550.
(9) Cobalt-precorrin 6 => Cobalt-dihydro-precorrin 6. Cobalt-precorrin 6 + NADH + H+ <=> Cobalt-dihydro-precorrin 6 + NAD+ (R05812, EC 1.3.1.106). Catalysed by precorrin-6A/cobalt-precorrin-6A reductase: HG267_34710.
(10) Cobalt-dihydro-precorrin 6 => Cobalt-precorrin 7. Cobalt-dihydro-precorrin 6 + S-Adenosyl-L-methionine <=> Cobalt-precorrin 7 + S-Adenosyl-L-homocysteine + CO2 (R07774, EC 2.1.1.196). Catalysed by precorrin-6B C5,15-methyltransferase / cobalt-precorrin-6B C5,C15-methyltransferase: HG267_01215; cobalt-precorrin-6B (C15)-methyltransferase: cbiT (HG267_23520).
(11) Cobalt-precorrin 7 => Cobalt-precorrin 8. Cobalt-precorrin 7 + S-Adenosyl-L-methionine <=> Cobalt-precorrin 8 + S-Adenosyl-L-homocysteine (R07775, EC 2.1.1.289). Catalysed by precorrin-6B C5,15-methyltransferase / cobalt-precorrin-6B C5,C15-methyltransferase: HG267_01215.
(12) Cobalt-precorrin 8 <=> Cobyrinate (R05814, EC 5.4.99.60). Catalysed by precorrin-8X/cobalt-precorrin-8 methylmutase: HG267_20585, HG267_35995.
(13) Cobyrinate => Cob(II)yrinate a,c diamide. Cobyrinate + 2 L-Glutamine + 2 ATP + 2 H2O <=> Cob(II)yrinate a,c diamide + 2 L-Glutamate + 2 ADP + 2 Orthophosphate (R05815, EC 6.3.5.11). Catalysed by cobyrinic acid a,c-diamide synthase: HG267_17685.

Reaction sequence 12 (genes listed for only part of it)
(1) Uroporphyrinogen III => Precorrin 2. Reaction R03194 (cobA), as in step 1 of reaction sequence 11.
(2) Precorrin 2 => Precorrin 3A. S-Adenosyl-L-methionine + Precorrin 2 <=> S-Adenosyl-L-homocysteine + Precorrin 3A + H+ (R03948, EC 2.1.1.130). Catalysed by precorrin-2/cobalt-factor-2 C20-methyltransferase: HG267_35395.
(3) Precorrin 3A => Precorrin 3B. Reaction R05217.
(4) Precorrin 3B => Precorrin 4. S-Adenosyl-L-methionine + Precorrin 3B <=> S-Adenosyl-L-homocysteine + Precorrin 4 (R05180, EC 2.1.1.131). Catalysed by cobalt-precorrin 5A hydrolase / cobalt-factor III methyltransferase / precorrin-3B C17-methyltransferase: cobJ.
(5) Precorrin 4 => Precorrin 5. S-Adenosyl-L-methionine + Precorrin 4 <=> S-Adenosyl-L-homocysteine + Precorrin 5 (R05181, EC 2.1.1.133). Catalysed by precorrin-4/cobalt-precorrin-4 C11-methyltransferase: cobM.
(6) Precorrin 5 => Precorrin 6X. Reaction R05219.
(7) Precorrin 6X => Precorrin 6Y. Precorrin 6Y + NADP+ <=> Precorrin 6X + NADPH + H+ (R05150, EC 1.3.1.54). Catalysed by precorrin-6A/cobalt-precorrin-6A reductase: HG267_34710.
(8) Precorrin 6Y => Precorrin 8X. 2 S-Adenosyl-L-methionine + Precorrin 6Y <=> 2 S-Adenosyl-L-homocysteine + Precorrin 8X + CO2 (R05149, EC 2.1.1.132). Catalysed by precorrin-6B C5,15-methyltransferase / cobalt-precorrin-6B C5,C15-methyltransferase: HG267_01215.
(9) Precorrin 8X <=> Hydrogenobyrinate (R05177, EC 5.4.99.61). Catalysed by precorrin-8X/cobalt-precorrin-8 methylmutase: HG267_20585, HG267_35995.
(10) Hydrogenobyrinate => Hydrogenobyrinate a,c diamide. Hydrogenobyrinate + 2 L-Glutamine + 2 ATP + 2 H2O <=> Hydrogenobyrinate a,c diamide + 2 Orthophosphate + 2 L-Glutamate + 2 ADP (R05224, EC 6.3.5.9). Catalysed by cobyrinic acid a,c-diamide synthase: HG267_17685.
(11) Hydrogenobyrinate a,c diamide => Cob(II)yrinate a,c diamide. Hydrogenobyrinate a,c diamide + Cobalt ion + ATP + H2O <=> Cob(II)yrinate a,c diamide + Orthophosphate + ADP + H+ (R05227, EC 6.6.1.2). Catalysed by cobaltochelatase CobN: cobN (HG267_32140).

Reaction sequence 13 (genes listed for only part of it)
(1) GTP => 2,5-Diamino-6-(5-phospho-D-ribosylamino)pyrimidin-4(3H)-one. GTP + 4 H2O <=> Formate + 2,5-Diamino-6-(5-phospho-D-ribosylamino)pyrimidin-4(3H)-one + 2 Orthophosphate (R00425, EC 3.5.4.25). Catalysed by 3,4-dihydroxy 2-butanone 4-phosphate synthase / GTP cyclohydrolase II: ribA (HG267_16745).
(2) 2,5-Diamino-6-(5-phospho-D-ribosylamino)pyrimidin-4(3H)-one => 5-Amino-6-(5'-phosphoribosylamino)uracil. 2,5-Diamino-6-(5-phospho-D-ribosylamino)pyrimidin-4(3H)-one + H2O <=> 5-Amino-6-(5'-phosphoribosylamino)uracil + Ammonia (R03459, EC 3.5.4.26). Catalysed by diaminohydroxyphosphoribosylaminopyrimidine deaminase / 5-amino-6-(5-phosphoribosylamino)uracil reductase: ribD (HG267_22935).
(3) 5-Amino-6-(5'-phosphoribosylamino)uracil => 5-Amino-6-(5'-phospho-D-ribitylamino)uracil. 5-Amino-6-(5'-phospho-D-ribitylamino)uracil + NADP+ <=> 5-Amino-6-(5'-phosphoribosylamino)uracil + NADPH + H+ (R03458, EC 1.1.1.193). Catalysed by diaminohydroxyphosphoribosylaminopyrimidine deaminase / 5-amino-6-(5-phosphoribosylamino)uracil reductase: ribD.
(4) 5-Amino-6-(5'-phospho-D-ribitylamino)uracil => 5-Amino-6-(1-D-ribitylamino)uracil. Reaction R07280.

The pathway described above: Biosynthesis of cofactors - Tolypothrix sp. PCC 7601
KEGG pathway toi01240
Class: Pathway map
